A KEGG organism pathway
Organism: Thermomonas sp. HDW16 (Prokaryotes > Bacteria > other Gammaproteobacteria > Thermomonas)
Derived from the reference map by orthology, which does not show that the pathway is active here.

Reaction sequence 1:
(1) Pyruvate => (S)-2-Acetolactate. (S)-2-Acetolactate + CO2 <=> 2 Pyruvate (R00226, EC 2.2.1.6). Catalysed by acetolactate synthase I/II/III large subunit: G7079_03360; acetolactate synthase II small subunit: G7079_03355.
(2) (S)-2-Acetolactate <=> 3-Hydroxy-3-methyl-2-oxobutanoic acid (R05071, EC 1.1.1.86). Catalysed by ketol-acid reductoisomerase: ilvC (G7079_03365).
(3) 3-Hydroxy-3-methyl-2-oxobutanoic acid => (R)-2,3-Dihydroxy-3-methylbutanoate. (R)-2,3-Dihydroxy-3-methylbutanoate + NADP+ <=> 3-Hydroxy-3-methyl-2-oxobutanoic acid + NADPH + H+ (R04440, EC 1.1.1.86). Catalysed by ketol-acid reductoisomerase: ilvC.
* Alternative to steps 2-3: (S)-2-Acetolactate => (R)-2,3-Dihydroxy-3-methylbutanoate. (R)-2,3-Dihydroxy-3-methylbutanoate + NADP+ <=> (S)-2-Acetolactate + NADPH + H+ (R04439, EC 1.1.1.86). Catalysed by ketol-acid reductoisomerase: ilvC.
(4) (R)-2,3-Dihydroxy-3-methylbutanoate => 3-Methyl-2-oxobutanoic acid. (R)-2,3-Dihydroxy-3-methylbutanoate <=> 3-Methyl-2-oxobutanoic acid + H2O (R04441, EC 4.2.1.9). Catalysed by dihydroxy-acid dehydratase: ilvD (G7079_03370).
(5) 3-Methyl-2-oxobutanoic acid <=> L-Valine. L-Valine + 2-Oxoglutarate <=> 3-Methyl-2-oxobutanoic acid + L-Glutamate (R01214, EC 2.6.1.42). Catalysed by branched-chain amino acid aminotransferase: G7079_03350, G7079_03930.
(6) New starting compound: 2-Oxobutanoate => (S)-2-Aceto-2-hydroxybutanoate. Pyruvate + 2-Oxobutanoate <=> (S)-2-Aceto-2-hydroxybutanoate + CO2 (R08648, EC 2.2.1.6). Catalysed by acetolactate synthase I/II/III large subunit: G7079_03360; acetolactate synthase II small subunit: G7079_03355.
(7) (S)-2-Aceto-2-hydroxybutanoate <=> (R)-3-Hydroxy-3-methyl-2-oxopentanoate (R05069, EC 1.1.1.86). Catalysed by ketol-acid reductoisomerase: ilvC.
(8) (R)-3-Hydroxy-3-methyl-2-oxopentanoate => (R)-2,3-Dihydroxy-3-methylpentanoate. (R)-2,3-Dihydroxy-3-methylpentanoate + NADP+ <=> (R)-3-Hydroxy-3-methyl-2-oxopentanoate + NADPH + H+ (R05068, EC 1.1.1.86). Catalysed by ketol-acid reductoisomerase: ilvC.
(9) (R)-2,3-Dihydroxy-3-methylpentanoate => (S)-3-Methyl-2-oxopentanoic acid. (R)-2,3-Dihydroxy-3-methylpentanoate <=> (S)-3-Methyl-2-oxopentanoic acid + H2O (R05070, EC 4.2.1.9). Catalysed by dihydroxy-acid dehydratase: ilvD.
(10) (S)-3-Methyl-2-oxopentanoic acid <=> L-Isoleucine. L-Isoleucine + 2-Oxoglutarate <=> (S)-3-Methyl-2-oxopentanoic acid + L-Glutamate (R02199, EC 2.6.1.42). Catalysed by branched-chain amino acid aminotransferase: G7079_03350, G7079_03930.

Reaction sequence 2:
(1) Oxaloacetate + Acetyl-CoA => Citrate. Citrate + CoA <=> Acetyl-CoA + H2O + Oxaloacetate (R00351, EC 2.3.3.1, 2.3.3.5). Catalysed by citrate synthase: G7079_03650; 2-methylcitrate synthase: prpC (G7079_11080).
(2) Citrate => Isocitrate. Citrate <=> cis-Aconitate + H2O (R01325, EC 4.2.1.3). Catalysed by aconitate hydratase: acnA (G7079_07805); aconitate hydratase 2 / 2-methylisocitrate dehydratase: G7079_07790. Then: Isocitrate <=> cis-Aconitate + H2O (R01900, EC 4.2.1.3). Catalysed by aconitate hydratase: acnA; aconitate hydratase 2 / 2-methylisocitrate dehydratase: G7079_07790. Alternatively: Citrate <=> Isocitrate (R01324, EC 4.2.1.3). Catalysed by aconitate hydratase: acnA; aconitate hydratase 2 / 2-methylisocitrate dehydratase: G7079_07790.
(3) Isocitrate => 2-Oxoglutarate. Isocitrate + NADP+ <=> Oxalosuccinate + NADPH + H+ (R01899, EC 1.1.1.42). Catalysed by isocitrate dehydrogenase: G7079_01335. Then: Oxalosuccinate <=> 2-Oxoglutarate + CO2 (R00268, EC 1.1.1.42). Catalysed by isocitrate dehydrogenase: G7079_01335. Alternatively: Isocitrate + NADP+ <=> 2-Oxoglutarate + CO2 + NADPH + H+ (R00267, EC 1.1.1.42). Catalysed by isocitrate dehydrogenase: G7079_01335. Alternatively: Isocitrate + NAD+ <=> 2-Oxoglutarate + CO2 + NADH + H+ (R00709, EC 1.1.1.41). Catalysed by isocitrate dehydrogenase (NAD+): G7079_10015.

Reaction sequence 3:
(1) L-Glutamate => N-Acetyl-L-glutamate. Acetyl-CoA + L-Glutamate <=> CoA + N-Acetyl-L-glutamate (R00259, EC 2.3.1.1). Catalysed by bifunctional N-acetylglutamate synthase/kinase: G7079_09300.
(2) N-Acetyl-L-glutamate => N-Acetyl-L-glutamate 5-phosphate. ATP + N-Acetyl-L-glutamate <=> ADP + N-Acetyl-L-glutamate 5-phosphate (R02649, EC 2.7.2.8). Catalysed by bifunctional N-acetylglutamate synthase/kinase: G7079_09300.
(3) N-Acetyl-L-glutamate 5-phosphate => N-Acetyl-L-glutamate 5-semialdehyde. N-Acetyl-L-glutamate 5-semialdehyde + Orthophosphate + NADP+ <=> N-Acetyl-L-glutamate 5-phosphate + NADPH + H+ (R03443, EC 1.2.1.38). Catalysed by N-acetyl-gamma-glutamyl-phosphate reductase: G7079_09295.
(4) N-Acetyl-L-glutamate 5-semialdehyde => N-Acetylornithine. N-Acetylornithine + 2-Oxoglutarate <=> N-Acetyl-L-glutamate 5-semialdehyde + L-Glutamate (R02283, EC 2.6.1.11). Catalysed by acetylornithine/N-succinyldiaminopimelate aminotransferase: G7079_03465.
(5) N-Acetylornithine => L-Ornithine. N-Acetylornithine + H2O <=> Acetate + L-Ornithine (R00669, EC 3.5.1.16). Catalysed by acetylornithine deacetylase: G7079_09305.

Reaction sequence 4:
(1) 3-Methyl-2-oxobutanoic acid + Acetyl-CoA => alpha-Isopropylmalate. alpha-Isopropylmalate + CoA <=> Acetyl-CoA + 3-Methyl-2-oxobutanoic acid + H2O (R01213, EC 2.3.3.13). Catalysed by 2-isopropylmalate synthase: G7079_03340.
(2) alpha-Isopropylmalate => (2R,3S)-3-Isopropylmalate. alpha-Isopropylmalate <=> 2-Isopropylmaleate + H2O (R03968, EC 4.2.1.33). Catalysed by 3-isopropylmalate/(R)-2-methylmalate dehydratase large subunit: leuC (G7079_03335); 3-isopropylmalate/(R)-2-methylmalate dehydratase small subunit: leuD (G7079_03330). Then: (2R,3S)-3-Isopropylmalate <=> 2-Isopropylmaleate + H2O (R04001, EC 4.2.1.33). Catalysed by 3-isopropylmalate/(R)-2-methylmalate dehydratase large subunit: leuC; 3-isopropylmalate/(R)-2-methylmalate dehydratase small subunit: leuD.
(3) (2R,3S)-3-Isopropylmalate => 4-Methyl-2-oxopentanoate. (2R,3S)-3-Isopropylmalate + NAD+ <=> (2S)-2-Isopropyl-3-oxosuccinate + NADH + H+ (R04426, EC 1.1.1.85). Catalysed by 3-isopropylmalate dehydrogenase: leuB (G7079_03325). Then: 4-Methyl-2-oxopentanoate + CO2 <=> (2S)-2-Isopropyl-3-oxosuccinate (R01652). Non-enzymatic.

Reaction sequence 5 (genes listed for only part of it):
(1) Pyruvate => (R)-2-Methylmalate. Reaction R07399. No gene is listed for this step.
(2) (R)-2-Methylmalate => 2-Methylmaleate. (R)-2-Methylmalate <=> 2-Methylmaleate + H2O (R03896, EC 4.2.1.35). Catalysed by 3-isopropylmalate/(R)-2-methylmalate dehydratase large subunit: leuC; 3-isopropylmalate/(R)-2-methylmalate dehydratase small subunit: leuD.
(3) 2-Methylmaleate => D-erythro-3-Methylmalate. 2-Methylmaleate + H2O <=> D-erythro-3-Methylmalate (R03898, EC 4.2.1.35). Catalysed by 3-isopropylmalate/(R)-2-methylmalate dehydratase large subunit: leuC; 3-isopropylmalate/(R)-2-methylmalate dehydratase small subunit: leuD.
(4) D-erythro-3-Methylmalate => 2-Oxobutanoate. 2-Oxobutanoate + CO2 + NADH + H+ <=> D-erythro-3-Methylmalate + NAD+ (R00994, EC 1.1.1.85). Catalysed by 3-isopropylmalate dehydrogenase: leuB.

Further reactions:
* 4-Phospho-L-aspartate => L-Aspartate 4-semialdehyde. L-Aspartate 4-semialdehyde + Orthophosphate + NADP+ <=> 4-Phospho-L-aspartate + NADPH + H+ (R02291, EC 1.2.1.11). Catalysed by aspartate-semialdehyde dehydrogenase: G7079_06635.
* 2-Oxoglutarate <=> L-Glutamate. L-Alanine + 2-Oxoglutarate <=> Pyruvate + L-Glutamate (R00258, EC 2.6.1.2). Catalysed by alanine-synthesizing transaminase: G7079_02560.
* Links 2-Oxoglutarate + L-Phenylalanine and L-Glutamate + Phenylpyruvate. L-Phenylalanine + 2-Oxoglutarate <=> Phenylpyruvate + L-Glutamate (R00694, EC 2.6.1.1). Catalysed by aspartate aminotransferase: G7079_11115.
* Links 2-Oxoglutarate + L-Tyrosine and L-Glutamate + 3-(4-Hydroxyphenyl)pyruvate. L-Tyrosine + 2-Oxoglutarate <=> 3-(4-Hydroxyphenyl)pyruvate + L-Glutamate (R00734, EC 2.6.1.1). Catalysed by aspartate aminotransferase: G7079_11115.
* 2-Oxoglutarate => Succinyl-CoA. 2-Oxoglutarate + CoA + NAD+ <=> Succinyl-CoA + CO2 + NADH + H+ (R08549, EC 1.2.1.105). Catalysed by 2-oxoglutarate dehydrogenase E1 component: G7079_08200; dihydrolipoyl dehydrogenase: lpdA (G7079_02755), lpdA (G7079_08210), G7079_11100; 2-oxoglutarate dehydrogenase E2 component (dihydrolipoamide succinyltransferase): sucB (G7079_08205).
* 2-Oxoadipate => Glutaryl-CoA. 2-Oxoadipate + CoA + NAD+ <=> Glutaryl-CoA + CO2 + NADH + H+ (R01933, EC 1.2.1.-). Catalysed by dihydrolipoyl dehydrogenase: lpdA, G7079_11100; 2-oxoglutarate dehydrogenase E2 component (dihydrolipoamide succinyltransferase): sucB.
* Pyruvate => Acetyl-CoA. Pyruvate + CoA + NAD+ <=> Acetyl-CoA + CO2 + NADH + H+ (R00209, EC 1.2.1.104). Catalysed by pyruvate dehydrogenase E1 component: aceE (G7079_02580); dihydrolipoyl dehydrogenase: lpdA, G7079_11100; pyruvate dehydrogenase E2 component (dihydrolipoyllysine-residue acetyltransferase): G7079_02745.
* 3-Methyl-2-oxobutanoic acid => 2-Methylpropanoyl-CoA. 3-Methyl-2-oxobutanoic acid + CoA + NAD+ <=> 2-Methylpropanoyl-CoA + CO2 + NADH + H+ (R01210, EC 1.2.1.25). Catalysed by 2-oxoisovalerate dehydrogenase E1 component subunit alpha: pdhA (G7079_12940); 2-oxoisovalerate dehydrogenase E1 component subunit beta: G7079_12945; dihydrolipoyl dehydrogenase: lpdA, G7079_11100; 2-oxoisovalerate dehydrogenase E2 component (dihydrolipoyl transacylase): G7079_12950; 2-oxoisovalerate dehydrogenase E1 component: G7079_06870.
* 2-Oxobutanoate <=> (S)-2-Aminobutanoate. (S)-2-Aminobutanoate + 2-Oxoglutarate <=> 2-Oxobutanoate + L-Glutamate (R10991, EC 2.6.1.42). Catalysed by branched-chain amino acid aminotransferase: G7079_03350, G7079_03930.
* (S)-3-Methyl-2-oxopentanoic acid => (S)-2-Methylbutanoyl-CoA. (S)-3-Methyl-2-oxopentanoic acid + CoA + NAD+ <=> (S)-2-Methylbutanoyl-CoA + CO2 + NADH + H+ (R03171, EC 1.2.1.25). Catalysed by 2-oxoisovalerate dehydrogenase E1 component subunit alpha: pdhA; 2-oxoisovalerate dehydrogenase E1 component subunit beta: G7079_12945; dihydrolipoyl dehydrogenase: lpdA, G7079_11100; 2-oxoisovalerate dehydrogenase E2 component (dihydrolipoyl transacylase): G7079_12950; 2-oxoisovalerate dehydrogenase E1 component: G7079_06870.
* Oxaloacetate <=> L-Aspartate. L-Aspartate + 2-Oxoglutarate <=> Oxaloacetate + L-Glutamate (R00355, EC 2.6.1.1). Catalysed by aspartate aminotransferase: G7079_11115.
* alpha-Isopropylmalate => (2R,3S)-3-Isopropylmalate. (2R,3S)-3-Isopropylmalate <=> alpha-Isopropylmalate (R10170, EC 4.2.1.33). Catalysed by 3-isopropylmalate/(R)-2-methylmalate dehydratase large subunit: leuC; 3-isopropylmalate/(R)-2-methylmalate dehydratase small subunit: leuD.
* (2R,3S)-3-Isopropylmalate => 4-Methyl-2-oxopentanoate. (2R,3S)-3-Isopropylmalate + NAD+ <=> 4-Methyl-2-oxopentanoate + CO2 + NADH + H+ (R10052, EC 1.1.1.85). Catalysed by 3-isopropylmalate dehydrogenase: leuB.
* 4-Methyl-2-oxopentanoate <=> L-Leucine. L-Leucine + 2-Oxoglutarate <=> 4-Methyl-2-oxopentanoate + L-Glutamate (R01090, EC 2.6.1.42). Catalysed by branched-chain amino acid aminotransferase: G7079_03350, G7079_03930.
* 4-Methyl-2-oxopentanoate => 3-Methylbutanoyl-CoA. 4-Methyl-2-oxopentanoate + CoA + NAD+ <=> 3-Methylbutanoyl-CoA + CO2 + NADH + H+ (R01651, EC 1.2.1.25). Catalysed by 2-oxoisovalerate dehydrogenase E1 component subunit alpha: pdhA; 2-oxoisovalerate dehydrogenase E1 component subunit beta: G7079_12945; dihydrolipoyl dehydrogenase: lpdA, G7079_11100; 2-oxoisovalerate dehydrogenase E2 component (dihydrolipoyl transacylase): G7079_12950; 2-oxoisovalerate dehydrogenase E1 component: G7079_06870.
* 2-(2'-Methylthio)ethylmalic acid <=> 3-(2'-Methylthio)ethylmalic acid (R08620, EC 4.2.1.170). Catalysed by 3-isopropylmalate/(R)-2-methylmalate dehydratase large subunit: leuC.
* Links 2-Oxo-5-methylthiopentanoic acid and Homomethionine. 2-Oxo-5-methylthiopentanoic acid + L-Amino acid <=> Homomethionine + 2-Oxo acid (R08622, EC 2.6.1.-). Catalysed by branched-chain amino acid aminotransferase: G7079_03350, G7079_03930.
* 2-(3'-Methylthio)propylmalic acid <=> 3-(3'-Methylthio)propylmalic acid (R08624, EC 4.2.1.170). Catalysed by 3-isopropylmalate/(R)-2-methylmalate dehydratase large subunit: leuC.
* Links 2-Oxo-6-methylthiohexanoic acid and Dihomomethionine. 2-Oxo-6-methylthiohexanoic acid + L-Amino acid <=> Dihomomethionine + 2-Oxo acid (R08626, EC 2.6.1.-). Catalysed by branched-chain amino acid aminotransferase: G7079_03350, G7079_03930.
* 2-(4'-Methylthio)butylmalic acid <=> 3-(4'-Methylthio)butylmalic acid (R08628, EC 4.2.1.170). Catalysed by 3-isopropylmalate/(R)-2-methylmalate dehydratase large subunit: leuC.
* 2-(5'-Methylthio)pentylmalic acid <=> 3-(5'-Methylthio)pentylmalic acid (R08634, EC 4.2.1.170). Catalysed by 3-isopropylmalate/(R)-2-methylmalate dehydratase large subunit: leuC.
* 2-(6'-Methylthio)hexylmalic acid <=> 3-(6'-Methylthio)hexylmalic acid (R08641, EC 4.2.1.170). Catalysed by 3-isopropylmalate/(R)-2-methylmalate dehydratase large subunit: leuC.
* 2-(7'-Methylthio)heptylmalic acid <=> 3-(7'-Methylthio)heptylmalic acid (R08645, EC 4.2.1.170). Catalysed by 3-isopropylmalate/(R)-2-methylmalate dehydratase large subunit: leuC.

Name of this pathway: 2-Oxocarboxylic acid metabolism - Thermomonas sp. HDW16
KEGG pathway theh01210
Class: Pathway map

2-Oxocarboxylic acids, also called 2-oxo acids and alpha-keto acids, are the most elementary set of metabolites that includes pyruvate (2-oxopropanoate), 2-oxobutanoate, oxaloacetate (2-oxosuccinate) and 2-oxoglutarate. This diagram illustrates the architecture of chain extension and modification reaction modules for 2-oxocarboxylic acids. The chain extension module RM001 is a tricarboxylic pathway where acetyl-CoA derived carbon is used to extend the chain length by one. The chain modification modules RM002 (including RM032) and RM033, together with a reductive amination step (RC00006 or RC00036), generate basic and branched-chain amino acids, respectively. The modification module RM030 is used in the biosynthesis of glucosinolates, a class of plant secondary metabolites, for conversion to oxime followed by addition of thio-glucose moiety. Furthermore, the chain extension from 2-oxoadipate to 2-oxosuberate is followed by coenzyme B biosynthesis in methonogenic archaea.

Modules complete in this genome:
* Valine/isoleucine biosynthesis, pyruvate => valine / 2-oxobutanoate => isoleucine (M00019)
* Ornithine biosynthesis, glutamate => ornithine (M00028)
* Citrate cycle, first carbon oxidation, oxaloacetate => 2-oxoglutarate (M00010)
* Citrate cycle, second carbon oxidation, 2-oxoglutarate => oxaloacetate (M00011)
* Leucine biosynthesis, 2-oxoisovalerate => 2-oxoisocaproate (M00432)
* Pyruvate oxidation, pyruvate => acetyl-CoA (M00307)
